Transport in Pseudomonas putida KT2440
Subsystem of m9-EX_glc_e:3.72-EX_fru_e:0.66Context_Model (extrevaro/e-merlin), a genome-scale metabolic model of Pseudomonas putida KT2440. It holds 7 reactions and 18 genes.
The model file names no subsystems; reactions are grouped by the subsystem or pathway that their identifiers have in BiGG, VMH, KEGG or MetaCyc, so a group may be only a fragment of its pathway.

1. Cytochrome c peroxidase
   2 Ferrocytochrome c C42H53FeN8O6S2 [cytosol] + Hydrogen peroxide [periplasm] → 2 Ferricytochrome c C42H52FeN8O6S2 [cytosol] + 2 H2O [periplasm]
   Genes: PP_2943

2. Glycine transport via ABC system
   ATP C10H12N5O13P3 [cytosol] + Glycine [periplasm] + H2O [cytosol] → ADP C10H12N5O10P2 [cytosol] + Glycine [cytosol] + H+ [cytosol] + Phosphate [cytosol]
   Genes: PP_1297 and PP_1298 and PP_1299 and PP_1300

3. Phosphate transport via ABC system, EC 3.6.3.27
   ATP C10H12N5O13P3 [cytosol] + H2O [cytosol] + Phosphate [extracellular space] → ADP C10H12N5O10P2 [cytosol] + H+ [cytosol] + 2 Phosphate [cytosol]
   Genes: PP_2659 or PP_5326

4. Putrescine transport via ABC system, EC 3.6.3.31
   ATP C10H12N5O13P3 [cytosol] + H2O [cytosol] + Putrescine [extracellular space] → ADP C10H12N5O10P2 [cytosol] + H+ [cytosol] + Phosphate [cytosol] + Putrescine [cytosol]
   Genes: PP_0411 or PP_1484 or PP_1722 or PP_3817 or PP_5179

5. Molybdate transport via ABC system, EC 3.6.3.29
   ATP C10H12N5O13P3 [cytosol] + H2O [cytosol] + Molybdate [extracellular space] → ADP C10H12N5O10P2 [cytosol] + H+ [cytosol] + Molybdate [cytosol] + Phosphate [cytosol]
   Genes: PP_3830

6. Sulfate transport via ABC system, EC 3.6.3.25
   ATP C10H12N5O13P3 [cytosol] + H2O [cytosol] + Sulfate [extracellular space] → ADP C10H12N5O10P2 [cytosol] + H+ [cytosol] + Phosphate [cytosol] + Sulfate [cytosol]
   Genes: PP_5137 or PP_5168

7. DsbA protein reoxidation reaction (aerobic)
   Periplasmic protein disulfide isomerase I (reduced) [periplasm] + Ubiquinone-8 [cytosol] → Periplasmic protein disulfide isomerase I (oxidized) [periplasm] + Ubiquinol-8 [cytosol]
   Genes: (PP_0127 and PP_0190) or (PP_0127 and PP_0809)

Genes: PP_2943, PP_1297, PP_1298, PP_1299, PP_1300, PP_2659, PP_5326, PP_0411, PP_1484, PP_1722, PP_3817, PP_5179, PP_3830, PP_5137, PP_5168, PP_0127, PP_0190, PP_0809